# Biosynthesis of amino acids - Vibrio mediterranei
KEGG pathway vsh01230
Organism: Vibrio mediterranei (Prokaryotes > Bacteria > other Gammaproteobacteria > Vibrio)
Projected from a reference pathway through KEGG orthologs, so not all of it need apply to this organism.
Class: Pathway map

This map presents a modular architecture of the biosynthesis pathways of twenty amino acids, which may be viewed as consisting of the core part and its extensions. The core part is the KEGG module for conversion of three-carbon compounds from glyceraldehyde-3P to pyruvate, together with the pathways around serine and glycine. This KEGG module is the most conserved one in the KEGG MODULE database and is found in almost all the completely sequenced genomes. The extensions are the pathways containing the reaction modules RM001, RM033, RM032, and RM002 for biosynthesis of branched-chain amino acids (left) and basic amino acids (bottom), and the pathways for biosynthesis of histidine and aromatic amino acids (top right). It is interesting to note that the so-called essential amino acids that cannot be synthesized in human and other organisms generally appear in these extensions. Furthermore, the bottom extension of basic amino acids appears to be most divergent containing multiple pathways for lysine biosynthesis and multiple gene sets for arginine biosynthesis.

Valine/isoleucine biosynthesis, pyruvate => valine / 2-oxobutanoate => isoleucine (module M00019, complete in this genome):
(1) Pyruvate => (S)-2-Acetolactate. (S)-2-Acetolactate + CO2 <=> 2 Pyruvate (R00226, EC 2.2.1.6). Catalysed by acetolactate synthase I/II/III large subunit: BSZ05_03735, BSZ05_06180; acetolactate synthase I/III small subunit: BSZ05_03730; acetolactate synthase II small subunit: BSZ05_06185.
(2) (S)-2-Acetolactate <=> 3-Hydroxy-3-methyl-2-oxobutanoic acid (R05071, EC 1.1.1.86). Catalysed by ketol-acid reductoisomerase: BSZ05_06500.
(3) 3-Hydroxy-3-methyl-2-oxobutanoic acid => (R)-2,3-Dihydroxy-3-methylbutanoate. (R)-2,3-Dihydroxy-3-methylbutanoate + NADP+ <=> 3-Hydroxy-3-methyl-2-oxobutanoic acid + NADPH + H+ (R04440, EC 1.1.1.86). Catalysed by ketol-acid reductoisomerase: BSZ05_06500.
* Alternative to steps 2-3: (S)-2-Acetolactate => (R)-2,3-Dihydroxy-3-methylbutanoate. (R)-2,3-Dihydroxy-3-methylbutanoate + NADP+ <=> (S)-2-Acetolactate + NADPH + H+ (R04439, EC 1.1.1.86). Catalysed by ketol-acid reductoisomerase: BSZ05_06500.
(4) (R)-2,3-Dihydroxy-3-methylbutanoate => 3-Methyl-2-oxobutanoic acid. (R)-2,3-Dihydroxy-3-methylbutanoate <=> 3-Methyl-2-oxobutanoic acid + H2O (R04441, EC 4.2.1.9). Catalysed by dihydroxy-acid dehydratase: BSZ05_06195.
(5) 3-Methyl-2-oxobutanoic acid <=> L-Valine. L-Valine + 2-Oxoglutarate <=> 3-Methyl-2-oxobutanoic acid + L-Glutamate (R01214, EC 2.6.1.42). Catalysed by branched-chain amino acid aminotransferase: BSZ05_06190.
(6) New starting compound: 2-Oxobutanoate => (S)-2-Aceto-2-hydroxybutanoate. Pyruvate + 2-Oxobutanoate <=> (S)-2-Aceto-2-hydroxybutanoate + CO2 (R08648, EC 2.2.1.6). Catalysed by acetolactate synthase I/II/III large subunit: BSZ05_03735, BSZ05_06180; acetolactate synthase I/III small subunit: BSZ05_03730; acetolactate synthase II small subunit: BSZ05_06185.
(7) (S)-2-Aceto-2-hydroxybutanoate <=> (R)-3-Hydroxy-3-methyl-2-oxopentanoate (R05069, EC 1.1.1.86). Catalysed by ketol-acid reductoisomerase: BSZ05_06500.
(8) (R)-3-Hydroxy-3-methyl-2-oxopentanoate => (R)-2,3-Dihydroxy-3-methylpentanoate. (R)-2,3-Dihydroxy-3-methylpentanoate + NADP+ <=> (R)-3-Hydroxy-3-methyl-2-oxopentanoate + NADPH + H+ (R05068, EC 1.1.1.86). Catalysed by ketol-acid reductoisomerase: BSZ05_06500.
(9) (R)-2,3-Dihydroxy-3-methylpentanoate => (S)-3-Methyl-2-oxopentanoic acid. (R)-2,3-Dihydroxy-3-methylpentanoate <=> (S)-3-Methyl-2-oxopentanoic acid + H2O (R05070, EC 4.2.1.9). Catalysed by dihydroxy-acid dehydratase: BSZ05_06195.
(10) (S)-3-Methyl-2-oxopentanoic acid <=> L-Isoleucine. L-Isoleucine + 2-Oxoglutarate <=> (S)-3-Methyl-2-oxopentanoic acid + L-Glutamate (R02199, EC 2.6.1.42). Catalysed by branched-chain amino acid aminotransferase: BSZ05_06190.

Lysine biosynthesis, succinyl-DAP pathway, aspartate => lysine (module M00016, complete in this genome):
(1) L-Aspartate => 4-Phospho-L-aspartate. ATP + L-Aspartate <=> ADP + 4-Phospho-L-aspartate (R00480, EC 2.7.2.4). Catalysed by aspartate kinase: BSZ05_04620, BSZ05_08395; bifunctional aspartokinase / homoserine dehydrogenase 1: BSZ05_03495; bifunctional aspartokinase / homoserine dehydrogenase 2: BSZ05_04930.
(2) 4-Phospho-L-aspartate => L-Aspartate 4-semialdehyde. L-Aspartate 4-semialdehyde + Orthophosphate + NADP+ <=> 4-Phospho-L-aspartate + NADPH + H+ (R02291, EC 1.2.1.11). Catalysed by aspartate-semialdehyde dehydrogenase: BSZ05_01280, BSZ05_11490.
(3) L-Aspartate 4-semialdehyde => (2S,4S)-4-Hydroxy-2,3,4,5-tetrahydrodipicolinate. L-Aspartate 4-semialdehyde + Pyruvate <=> (2S,4S)-4-Hydroxy-2,3,4,5-tetrahydrodipicolinate + H2O (R10147, EC 4.3.3.7). Catalysed by 4-hydroxy-tetrahydrodipicolinate synthase: BSZ05_02640.
(4) (2S,4S)-4-Hydroxy-2,3,4,5-tetrahydrodipicolinate => 2,3,4,5-Tetrahydrodipicolinate. 2,3,4,5-Tetrahydrodipicolinate + NAD+ + H2O <=> (2S,4S)-4-Hydroxy-2,3,4,5-tetrahydrodipicolinate + NADH + H+ (R04198, EC 1.17.1.8). Catalysed by 4-hydroxy-tetrahydrodipicolinate reductase: BSZ05_03615. Alternatively: 2,3,4,5-Tetrahydrodipicolinate + NADP+ + H2O <=> (2S,4S)-4-Hydroxy-2,3,4,5-tetrahydrodipicolinate + NADPH + H+ (R04199, EC 1.17.1.8). Catalysed by 4-hydroxy-tetrahydrodipicolinate reductase: BSZ05_03615.
(5) 2,3,4,5-Tetrahydrodipicolinate => N-Succinyl-2-L-amino-6-oxoheptanedioate. Succinyl-CoA + 2,3,4,5-Tetrahydrodipicolinate + H2O <=> CoA + N-Succinyl-2-L-amino-6-oxoheptanedioate (R04365, EC 2.3.1.117). Catalysed by 2,3,4,5-tetrahydropyridine-2,6-dicarboxylate N-succinyltransferase: BSZ05_02540.
(6) N-Succinyl-2-L-amino-6-oxoheptanedioate => N-Succinyl-LL-2,6-diaminoheptanedioate. N-Succinyl-LL-2,6-diaminoheptanedioate + 2-Oxoglutarate <=> N-Succinyl-2-L-amino-6-oxoheptanedioate + L-Glutamate (R04475, EC 2.6.1.17). Catalysed by acetylornithine/N-succinyldiaminopimelate aminotransferase: BSZ05_04795.
(7) N-Succinyl-LL-2,6-diaminoheptanedioate => LL-2,6-Diaminoheptanedioate. N-Succinyl-LL-2,6-diaminoheptanedioate + H2O <=> Succinate + LL-2,6-Diaminoheptanedioate (R02734, EC 3.5.1.18). Catalysed by succinyl-diaminopimelate desuccinylase: BSZ05_02620.
(8) LL-2,6-Diaminoheptanedioate <=> meso-2,6-Diaminoheptanedioate (R02735, EC 5.1.1.7). Catalysed by diaminopimelate epimerase: BSZ05_05770.
(9) meso-2,6-Diaminoheptanedioate => L-Lysine. meso-2,6-Diaminoheptanedioate <=> L-Lysine + CO2 (R00451, EC 4.1.1.20). Catalysed by diaminopimelate decarboxylase: BSZ05_01045, BSZ05_05775, BSZ05_12295, BSZ05_19935.

Methionine biosynthesis, aspartate => homoserine => methionine (module M00017, complete in this genome):
(1) L-Aspartate => 4-Phospho-L-aspartate. Reaction R00480 (BSZ05_04620, BSZ05_08395, BSZ05_03495, BSZ05_04930), as in step 1 of module M00016.
(2) 4-Phospho-L-aspartate => L-Aspartate 4-semialdehyde. Reaction R02291 (BSZ05_01280, BSZ05_11490), as in step 2 of module M00016.
(3) L-Aspartate 4-semialdehyde => L-Homoserine. L-Homoserine + NAD+ <=> L-Aspartate 4-semialdehyde + NADH + H+ (R01773, EC 1.1.1.3). Catalysed by bifunctional aspartokinase / homoserine dehydrogenase 1: BSZ05_03495; bifunctional aspartokinase / homoserine dehydrogenase 2: BSZ05_04930. Alternatively: L-Homoserine + NADP+ <=> L-Aspartate 4-semialdehyde + NADPH + H+ (R01775, EC 1.1.1.3). Catalysed by bifunctional aspartokinase / homoserine dehydrogenase 1: BSZ05_03495; bifunctional aspartokinase / homoserine dehydrogenase 2: BSZ05_04930.
(4) L-Homoserine => O-Succinyl-L-homoserine. Succinyl-CoA + L-Homoserine <=> CoA + O-Succinyl-L-homoserine (R01777, EC 2.3.1.46). Catalysed by homoserine O-succinyltransferase/O-acetyltransferase: BSZ05_16620.
(5) O-Succinyl-L-homoserine => L-Cystathionine. O-Succinyl-L-homoserine + L-Cysteine <=> L-Cystathionine + Succinate (R03260, EC 2.5.1.48). Catalysed by cystathionine gamma-synthase: BSZ05_04935.
(6) From the product of step 3: L-Homoserine => O-Phospho-L-homoserine. ATP + L-Homoserine <=> ADP + O-Phospho-L-homoserine (R01771, EC 2.7.1.39). Catalysed by homoserine kinase: BSZ05_03490.
(7) O-Phospho-L-homoserine => L-Cystathionine. Reaction R13363. No gene is listed for this step.
(8) L-Cystathionine => L-Homocysteine. L-Cystathionine + H2O <=> L-Homocysteine + Ammonia + Pyruvate (R01286, EC 4.4.1.13). Catalysed by cysteine-S-conjugate beta-lyase: BSZ05_12855; cysteine-S-conjugate beta-lyase: BSZ05_02165, BSZ05_19795, BSZ05_23525.
(9) L-Homocysteine => L-Methionine. 5-Methyltetrahydrofolate + L-Homocysteine <=> Tetrahydrofolate + L-Methionine (R00946, EC 2.1.1.13). Catalysed by 5-methyltetrahydrofolate--homocysteine methyltransferase: BSZ05_04225. Alternatively: 5-Methyltetrahydropteroyltri-L-glutamate + L-Homocysteine <=> Tetrahydropteroyltri-L-glutamate + L-Methionine (R04405, EC 2.1.1.14). Catalysed by 5-methyltetrahydropteroyltriglutamate--homocysteine methyltransferase: BSZ05_12560.

Histidine biosynthesis, PRPP => histidine (module M00026, complete in this genome):
(1) 5-Phospho-alpha-D-ribose 1-diphosphate => 1-(5-Phospho-D-ribosyl)-ATP. 1-(5-Phospho-D-ribosyl)-ATP + Diphosphate <=> ATP + 5-Phospho-alpha-D-ribose 1-diphosphate (R01071, EC 2.4.2.17). Catalysed by ATP phosphoribosyltransferase: BSZ05_11965.
(2) 1-(5-Phospho-D-ribosyl)-ATP => Phosphoribosyl-AMP. 1-(5-Phospho-D-ribosyl)-ATP + H2O <=> Phosphoribosyl-AMP + Diphosphate (R04035, EC 3.6.1.31). Catalysed by phosphoribosyl-AMP cyclohydrolase / phosphoribosyl-ATP pyrophosphohydrolase: BSZ05_12000.
(3) Phosphoribosyl-AMP => 5-(5-Phospho-D-ribosylaminoformimino)-1-(5-phosphoribosyl)-imidazole-4-carboxamide. Phosphoribosyl-AMP + H2O <=> 5-(5-Phospho-D-ribosylaminoformimino)-1-(5-phosphoribosyl)-imidazole-4-carboxamide (R04037, EC 3.5.4.19). Catalysed by phosphoribosyl-AMP cyclohydrolase / phosphoribosyl-ATP pyrophosphohydrolase: BSZ05_12000.
(4) 5-(5-Phospho-D-ribosylaminoformimino)-1-(5-phosphoribosyl)-imidazole-4-carboxamide <=> N-(5'-Phospho-D-1'-ribulosylformimino)-5-amino-1-(5''-phospho-D-ribosyl)-4-imidazolecarboxamide (R04640, EC 5.3.1.16). Catalysed by phosphoribosylformimino-5-aminoimidazole carboxamide ribotide isomerase: BSZ05_11990.
(5) N-(5'-Phospho-D-1'-ribulosylformimino)-5-amino-1-(5''-phospho-D-ribosyl)-4-imidazolecarboxamide => D-erythro-1-(Imidazol-4-yl)glycerol 3-phosphate. N-(5'-Phospho-D-1'-ribulosylformimino)-5-amino-1-(5''-phospho-D-ribosyl)-4-imidazolecarboxamide + L-Glutamine <=> D-erythro-1-(Imidazol-4-yl)glycerol 3-phosphate + 1-(5'-Phosphoribosyl)-5-amino-4-imidazolecarboxamide + L-Glutamate (R04558, EC 4.3.2.10). Catalysed by imidazole glycerol-phosphate synthase subunit HisF: BSZ05_11995; imidazole glycerol-phosphate synthase subunit HisH: BSZ05_11985.
(6) D-erythro-1-(Imidazol-4-yl)glycerol 3-phosphate => 3-(Imidazol-4-yl)-2-oxopropyl phosphate. D-erythro-1-(Imidazol-4-yl)glycerol 3-phosphate <=> 3-(Imidazol-4-yl)-2-oxopropyl phosphate + H2O (R03457, EC 4.2.1.19). Catalysed by imidazoleglycerol-phosphate dehydratase / histidinol-phosphatase: BSZ05_11980.
(7) 3-(Imidazol-4-yl)-2-oxopropyl phosphate => L-Histidinol phosphate. L-Histidinol phosphate + 2-Oxoglutarate <=> 3-(Imidazol-4-yl)-2-oxopropyl phosphate + L-Glutamate (R03243, EC 2.6.1.9). Catalysed by histidinol-phosphate aminotransferase: BSZ05_11975.
(8) L-Histidinol phosphate => L-Histidinol. L-Histidinol phosphate + H2O <=> L-Histidinol + Orthophosphate (R03013, EC 3.1.3.15). Catalysed by imidazoleglycerol-phosphate dehydratase / histidinol-phosphatase: BSZ05_11980; histidinol-phosphatase (PHP family): BSZ05_21385.
(9) L-Histidinol => L-Histidinal. L-Histidinol + NAD+ <=> L-Histidinal + NADH + H+ (R03012, EC 1.1.1.23). Catalysed by histidinol dehydrogenase: BSZ05_11970.
(10) L-Histidinal => L-Histidine. L-Histidinal + H2O + NAD+ <=> L-Histidine + NADH + H+ (R01163, EC 1.1.1.23). Catalysed by histidinol dehydrogenase: BSZ05_11970.

Shikimate pathway, phosphoenolpyruvate + erythrose-4P => chorismate (module M00022, complete in this genome):
(1) Phosphoenolpyruvate + D-Erythrose 4-phosphate => 2-Dehydro-3-deoxy-D-arabino-heptonate 7-phosphate. Phosphoenolpyruvate + D-Erythrose 4-phosphate + H2O <=> 2-Dehydro-3-deoxy-D-arabino-heptonate 7-phosphate + Orthophosphate (R01826, EC 2.5.1.54). Catalysed by 3-deoxy-7-phosphoheptulonate synthase: BSZ05_03435, BSZ05_15010, BSZ05_22605.
(2) 2-Dehydro-3-deoxy-D-arabino-heptonate 7-phosphate => 3-Dehydroquinate. 2-Dehydro-3-deoxy-D-arabino-heptonate 7-phosphate <=> 3-Dehydroquinate + Orthophosphate (R03083, EC 4.2.3.4). Catalysed by 3-dehydroquinate synthase: BSZ05_04835.
(3) 3-Dehydroquinate => 3-Dehydroshikimate. 3-Dehydroquinate <=> 3-Dehydroshikimate + H2O (R03084, EC 4.2.1.10). Catalysed by 3-dehydroquinate dehydratase II: BSZ05_07355.
(4) 3-Dehydroshikimate => Shikimate. Shikimate + NADP+ <=> 3-Dehydroshikimate + NADPH + H+ (R02413, EC 1.1.1.25). Catalysed by shikimate dehydrogenase: BSZ05_06055.
(5) Shikimate => Shikimate 3-phosphate. ATP + Shikimate <=> ADP + Shikimate 3-phosphate (R02412, EC 2.7.1.71). Catalysed by shikimate kinase: BSZ05_04840.
(6) Shikimate 3-phosphate => 5-O-(1-Carboxyvinyl)-3-phosphoshikimate. Phosphoenolpyruvate + Shikimate 3-phosphate <=> Orthophosphate + 5-O-(1-Carboxyvinyl)-3-phosphoshikimate (R03460, EC 2.5.1.19). Catalysed by 3-phosphoshikimate 1-carboxyvinyltransferase: BSZ05_00845.
(7) 5-O-(1-Carboxyvinyl)-3-phosphoshikimate => Chorismate. 5-O-(1-Carboxyvinyl)-3-phosphoshikimate <=> Chorismate + Orthophosphate (R01714, EC 4.2.3.5). Catalysed by chorismate synthase: BSZ05_01555.

Tryptophan biosynthesis, chorismate => tryptophan (module M00023, complete in this genome):
(1) Chorismate => Anthranilate. Chorismate + Ammonia <=> Anthranilate + Pyruvate + H2O (R00985, EC 4.1.3.27). Catalysed by anthranilate synthase component I: BSZ05_12620; anthranilate synthase component II: BSZ05_12615. Alternatively: Chorismate + L-Glutamine <=> Anthranilate + Pyruvate + L-Glutamate (R00986, EC 4.1.3.27). Catalysed by anthranilate synthase component I: BSZ05_12620; anthranilate synthase component II: BSZ05_12615.
(2) Anthranilate => N-(5-Phospho-D-ribosyl)anthranilate. N-(5-Phospho-D-ribosyl)anthranilate + Diphosphate <=> Anthranilate + 5-Phospho-alpha-D-ribose 1-diphosphate (R01073, EC 2.4.2.18). Catalysed by anthranilate phosphoribosyltransferase: BSZ05_12610.
(3) N-(5-Phospho-D-ribosyl)anthranilate <=> 1-(2-Carboxyphenylamino)-1-deoxy-D-ribulose 5-phosphate (R03509, EC 5.3.1.24). Catalysed by indole-3-glycerol phosphate synthase / phosphoribosylanthranilate isomerase: BSZ05_12605.
(4) 1-(2-Carboxyphenylamino)-1-deoxy-D-ribulose 5-phosphate => Indoleglycerol phosphate. 1-(2-Carboxyphenylamino)-1-deoxy-D-ribulose 5-phosphate <=> Indoleglycerol phosphate + CO2 + H2O (R03508, EC 4.1.1.48). Catalysed by indole-3-glycerol phosphate synthase / phosphoribosylanthranilate isomerase: BSZ05_12605.
(5) Indoleglycerol phosphate => L-Tryptophan. L-Serine + Indoleglycerol phosphate <=> L-Tryptophan + D-Glyceraldehyde 3-phosphate + H2O (R02722, EC 4.2.1.20). Catalysed by tryptophan synthase alpha chain: BSZ05_12595; tryptophan synthase beta chain: BSZ05_12600, BSZ05_20055.

Glycolysis, core module involving three-carbon compounds (module M00002, complete in this genome):
(1) Glycerone phosphate <=> D-Glyceraldehyde 3-phosphate. D-Glyceraldehyde 3-phosphate <=> Glycerone phosphate (R01015, EC 5.3.1.1). Catalysed by triosephosphate isomerase (TIM): BSZ05_07585.
(2) D-Glyceraldehyde 3-phosphate <=> 3-Phospho-D-glyceroyl phosphate. D-Glyceraldehyde 3-phosphate + Orthophosphate + NAD+ <=> 3-Phospho-D-glyceroyl phosphate + NADH + H+ (R01061, EC 1.2.1.12). Catalysed by glyceraldehyde 3-phosphate dehydrogenase (phosphorylating): BSZ05_11610, BSZ05_15605.
(3) 3-Phospho-D-glyceroyl phosphate <=> 3-Phospho-D-glycerate. ATP + 3-Phospho-D-glycerate <=> ADP + 3-Phospho-D-glyceroyl phosphate (R01512, EC 2.7.2.3). Catalysed by phosphoglycerate kinase: BSZ05_08530.
(4) 3-Phospho-D-glycerate <=> 2-Phospho-D-glycerate. 2-Phospho-D-glycerate <=> 3-Phospho-D-glycerate (R01518, EC 5.4.2.12). Catalysed by 2,3-bisphosphoglycerate-independent phosphoglycerate mutase: BSZ05_07635.
(5) 2-Phospho-D-glycerate <=> Phosphoenolpyruvate. 2-Phospho-D-glycerate <=> Phosphoenolpyruvate + H2O (R00658, EC 4.2.1.11). Catalysed by enolase 1/2/3: BSZ05_08710.
(6) Phosphoenolpyruvate => Pyruvate. ATP + Pyruvate <=> ADP + Phosphoenolpyruvate (R00200, EC 2.7.1.40). Catalysed by pyruvate kinase: BSZ05_03985.

Ornithine biosynthesis, glutamate => ornithine (module M00028, complete in this genome):
(1) L-Glutamate => N-Acetyl-L-glutamate. Acetyl-CoA + L-Glutamate <=> CoA + N-Acetyl-L-glutamate (R00259, EC 2.3.1.1). Catalysed by argininosuccinate lyase / amino-acid N-acetyltransferase: BSZ05_04890; amino-acid N-acetyltransferase: BSZ05_02500; N-acetylglutamate synthase: BSZ05_15200.
(2) N-Acetyl-L-glutamate => N-Acetyl-L-glutamate 5-phosphate. ATP + N-Acetyl-L-glutamate <=> ADP + N-Acetyl-L-glutamate 5-phosphate (R02649, EC 2.7.2.8). Catalysed by acetylglutamate kinase: BSZ05_04900.
(3) N-Acetyl-L-glutamate 5-phosphate => N-Acetyl-L-glutamate 5-semialdehyde. N-Acetyl-L-glutamate 5-semialdehyde + Orthophosphate + NADP+ <=> N-Acetyl-L-glutamate 5-phosphate + NADPH + H+ (R03443, EC 1.2.1.38). Catalysed by N-acetyl-gamma-glutamyl-phosphate reductase: BSZ05_04905.
(4) N-Acetyl-L-glutamate 5-semialdehyde => N-Acetylornithine. N-Acetylornithine + 2-Oxoglutarate <=> N-Acetyl-L-glutamate 5-semialdehyde + L-Glutamate (R02283, EC 2.6.1.11). Catalysed by acetylornithine/N-succinyldiaminopimelate aminotransferase: BSZ05_04795.
(5) N-Acetylornithine => L-Ornithine. N-Acetylornithine + H2O <=> Acetate + L-Ornithine (R00669, EC 3.5.1.16). Catalysed by acetylornithine deacetylase: BSZ05_04910.

Pentose phosphate pathway, non-oxidative phase, fructose-6P => ribose-5P (module M00007, complete in this genome):
(1) D-Fructose 6-phosphate + D-Glyceraldehyde 3-phosphate <=> D-Erythrose 4-phosphate + D-Xylulose 5-phosphate (R01067, EC 2.2.1.1). Catalysed by transketolase: BSZ05_08515, BSZ05_16340, BSZ05_20725.
(2) D-Erythrose 4-phosphate + D-Fructose 6-phosphate <=> Sedoheptulose 7-phosphate + D-Glyceraldehyde 3-phosphate. Sedoheptulose 7-phosphate + D-Glyceraldehyde 3-phosphate <=> D-Erythrose 4-phosphate + D-Fructose 6-phosphate (R08575, EC 2.2.1.2). Catalysed by transaldolase: BSZ05_20730.
(3) Sedoheptulose 7-phosphate + D-Glyceraldehyde 3-phosphate <=> D-Ribose 5-phosphate + D-Xylulose 5-phosphate (R01641, EC 2.2.1.1). Catalysed by transketolase: BSZ05_08515, BSZ05_16340, BSZ05_20725.
(4) D-Xylulose 5-phosphate <=> D-Ribulose 5-phosphate. D-Ribulose 5-phosphate <=> D-Xylulose 5-phosphate (R01529, EC 5.1.3.1). Catalysed by ribulose-phosphate 3-epimerase: BSZ05_03970, BSZ05_04820.
(5) D-Ribulose 5-phosphate <=> D-Ribose 5-phosphate. D-Ribose 5-phosphate <=> D-Ribulose 5-phosphate (R01056, EC 5.3.1.6). Catalysed by ribose 5-phosphate isomerase A: BSZ05_08570; ribose 5-phosphate isomerase B: BSZ05_03965, BSZ05_16700.

Serine biosynthesis, glycerate-3P => serine (module M00020, complete in this genome):
(1) 3-Phospho-D-glycerate <=> 3-Phosphonooxypyruvate. 3-Phospho-D-glycerate + NAD+ <=> 3-Phosphonooxypyruvate + NADH + H+ (R01513, EC 1.1.1.95). Catalysed by D-3-phosphoglycerate dehydrogenase / 2-oxoglutarate reductase: BSZ05_08565, BSZ05_13700, BSZ05_17110.
(2) 3-Phosphonooxypyruvate <=> O-Phospho-L-serine. O-Phospho-L-serine + 2-Oxoglutarate <=> 3-Phosphonooxypyruvate + L-Glutamate (R04173, EC 2.6.1.52). Catalysed by phosphoserine aminotransferase: BSZ05_13695, BSZ05_15915.
(3) O-Phospho-L-serine => L-Serine. O-Phospho-L-serine + H2O <=> L-Serine + Orthophosphate (R00582, EC 3.1.3.3). Catalysed by phosphoserine phosphatase: BSZ05_09755.

Phenylalanine biosynthesis, chorismate => phenylpyruvate => phenylalanine (module M00024, complete in this genome):
(1) Chorismate <=> Prephenate (R01715, EC 5.4.99.5). Catalysed by chorismate mutase / prephenate dehydratase: BSZ05_03395; chorismate mutase / prephenate dehydrogenase: tyrA (BSZ05_03430).
(2) Prephenate => Phenylpyruvate. Prephenate <=> Phenylpyruvate + H2O + CO2 (R01373, EC 4.2.1.51, 4.2.1.91). Catalysed by cyclohexadienyl dehydratase: BSZ05_06215; chorismate mutase / prephenate dehydratase: BSZ05_03395.
(3) Phenylpyruvate => L-Phenylalanine. L-Phenylalanine + 2-Oxoglutarate <=> Phenylpyruvate + L-Glutamate (R00694, EC 2.6.1.1, 2.6.1.57, 2.6.1.9). Catalysed by aspartate aminotransferase: BSZ05_22380; histidinol-phosphate aminotransferase: BSZ05_11975; aromatic-amino-acid transaminase: BSZ05_00185.

Tyrosine biosynthesis, chorismate => HPP => tyrosine (module M00025, complete in this genome):
(1) Chorismate => Prephenate. Reaction R01715 (BSZ05_03395, tyrA), as in step 1 of module M00024.
(2) Prephenate => 3-(4-Hydroxyphenyl)pyruvate. Prephenate + NAD+ <=> 3-(4-Hydroxyphenyl)pyruvate + CO2 + NADH + H+ (R01728, EC 1.3.1.12). Catalysed by chorismate mutase / prephenate dehydrogenase: tyrA.
(3) 3-(4-Hydroxyphenyl)pyruvate => L-Tyrosine. L-Tyrosine + 2-Oxoglutarate <=> 3-(4-Hydroxyphenyl)pyruvate + L-Glutamate (R00734, EC 2.6.1.1, 2.6.1.57, 2.6.1.9). Catalysed by aspartate aminotransferase: BSZ05_22380; histidinol-phosphate aminotransferase: BSZ05_11975; aromatic-amino-acid transaminase: BSZ05_00185.

Citrate cycle, first carbon oxidation, oxaloacetate => 2-oxoglutarate (module M00010, complete in this genome):
(1) Oxaloacetate + Acetyl-CoA => Citrate. Citrate + CoA <=> Acetyl-CoA + H2O + Oxaloacetate (R00351, EC 2.3.3.1, 2.3.3.5). Catalysed by citrate synthase: BSZ05_10270; 2-methylcitrate synthase: BSZ05_14250.
(2) Citrate => Isocitrate. Citrate <=> cis-Aconitate + H2O (R01325, EC 4.2.1.3). Catalysed by aconitate hydratase 2 / 2-methylisocitrate dehydratase: BSZ05_03775. Then: Isocitrate <=> cis-Aconitate + H2O (R01900, EC 4.2.1.3). Catalysed by aconitate hydratase 2 / 2-methylisocitrate dehydratase: BSZ05_03775. Alternatively: Citrate <=> Isocitrate (R01324, EC 4.2.1.3). Catalysed by aconitate hydratase 2 / 2-methylisocitrate dehydratase: BSZ05_03775.
(3) Isocitrate => 2-Oxoglutarate. Isocitrate + NADP+ <=> Oxalosuccinate + NADPH + H+ (R01899, EC 1.1.1.42). Catalysed by isocitrate dehydrogenase: BSZ05_00890. Then: Oxalosuccinate <=> 2-Oxoglutarate + CO2 (R00268, EC 1.1.1.42). Catalysed by isocitrate dehydrogenase: BSZ05_00890. Alternatively: Isocitrate + NADP+ <=> 2-Oxoglutarate + CO2 + NADPH + H+ (R00267, EC 1.1.1.42). Catalysed by isocitrate dehydrogenase: BSZ05_00890.

Proline biosynthesis, glutamate => proline (module M00015, complete in this genome):
(1) L-Glutamate => L-Glutamyl 5-phosphate. ATP + L-Glutamate <=> ADP + L-Glutamyl 5-phosphate (R00239, EC 2.7.2.11). Catalysed by glutamate 5-kinase: BSZ05_02325.
(2) L-Glutamyl 5-phosphate => L-Glutamate 5-semialdehyde. L-Glutamate 5-semialdehyde + Orthophosphate + NADP+ <=> L-Glutamyl 5-phosphate + NADPH + H+ (R03313, EC 1.2.1.41). Catalysed by glutamate-5-semialdehyde dehydrogenase: BSZ05_02320.
(3) L-Glutamate 5-semialdehyde => (S)-1-Pyrroline-5-carboxylate. L-Glutamate 5-semialdehyde <=> (S)-1-Pyrroline-5-carboxylate + H2O (R03314). Non-enzymatic.
(4) (S)-1-Pyrroline-5-carboxylate => L-Proline. L-Proline + NADP+ <=> (S)-1-Pyrroline-5-carboxylate + NADPH + H+ (R01251, EC 1.5.1.2). Catalysed by pyrroline-5-carboxylate reductase: BSZ05_04305.

Arginine biosynthesis, ornithine => arginine (module M00844, complete in this genome):
(1) Carbamoyl phosphate + L-Ornithine => L-Citrulline. Carbamoyl phosphate + L-Ornithine <=> Orthophosphate + L-Citrulline (R01398, EC 2.1.3.3). Catalysed by ornithine carbamoyltransferase: BSZ05_08350, BSZ05_18625.
(2) L-Citrulline + L-Aspartate => N-(L-Arginino)succinate. ATP + L-Citrulline + L-Aspartate <=> AMP + Diphosphate + N-(L-Arginino)succinate (R01954, EC 6.3.4.5). Catalysed by argininosuccinate synthase: BSZ05_04895.
(3) N-(L-Arginino)succinate => L-Arginine + Fumarate. N-(L-Arginino)succinate <=> Fumarate + L-Arginine (R01086, EC 4.3.2.1). Catalysed by argininosuccinate lyase / amino-acid N-acetyltransferase: BSZ05_04890.

Cysteine biosynthesis, serine => cysteine (module M00021, complete in this genome):
(1) L-Serine => O-Acetyl-L-serine. L-Serine + Acetyl-CoA <=> O-Acetyl-L-serine + CoA (R00586, EC 2.3.1.30). Catalysed by serine O-acetyltransferase: BSZ05_07655.
(2) O-Acetyl-L-serine + Hydrogen sulfide => L-Cysteine. O-Acetyl-L-serine + Hydrogen sulfide <=> L-Cysteine + Acetate (R00897, EC 2.5.1.47). Catalysed by cysteine synthase: BSZ05_10540, BSZ05_11235, BSZ05_23260.

Isoleucine biosynthesis, pyruvate => 2-oxobutanoate (module M00535, partly present):
(1) Pyruvate => (R)-2-Methylmalate. Reaction R07399. No gene is listed for this step.
(2) (R)-2-Methylmalate => 2-Methylmaleate. (R)-2-Methylmalate <=> 2-Methylmaleate + H2O (R03896, EC 4.2.1.35). Catalysed by 3-isopropylmalate/(R)-2-methylmalate dehydratase large subunit: BSZ05_09200; 3-isopropylmalate/(R)-2-methylmalate dehydratase small subunit: BSZ05_09195.
(3) 2-Methylmaleate => D-erythro-3-Methylmalate. 2-Methylmaleate + H2O <=> D-erythro-3-Methylmalate (R03898, EC 4.2.1.35). Catalysed by 3-isopropylmalate/(R)-2-methylmalate dehydratase large subunit: BSZ05_09200; 3-isopropylmalate/(R)-2-methylmalate dehydratase small subunit: BSZ05_09195.
(4) D-erythro-3-Methylmalate => 2-Oxobutanoate. 2-Oxobutanoate + CO2 + NADH + H+ <=> D-erythro-3-Methylmalate + NAD+ (R00994, EC 1.1.1.85). Catalysed by 3-isopropylmalate dehydrogenase: BSZ05_09205.

Cysteine biosynthesis, methionine => cysteine (module M00609, partly present):
(1) L-Methionine => S-Adenosyl-L-methionine. Orthophosphate + Diphosphate + S-Adenosyl-L-methionine <=> ATP + L-Methionine + H2O (R00177, EC 2.5.1.6). Catalysed by S-adenosylmethionine synthetase: BSZ05_08510.
(2) S-Adenosyl-L-methionine => S-Adenosyl-L-homocysteine. Reaction R10404. No gene is listed for this step.
(3) S-Adenosyl-L-homocysteine => S-Ribosyl-L-homocysteine. S-Adenosyl-L-homocysteine + H2O <=> S-Ribosyl-L-homocysteine + Adenine (R00194, EC 3.2.2.9). Catalysed by adenosylhomocysteine nucleosidase: BSZ05_03560.
(4) S-Ribosyl-L-homocysteine => L-Homocysteine. S-Ribosyl-L-homocysteine <=> (S)-4,5-Dihydroxypentane-2,3-dione + L-Homocysteine (R01291, EC 4.4.1.21). Catalysed by S-ribosylhomocysteine lyase: BSZ05_08470.
(5) L-Homocysteine => L-Cystathionine. Reaction R10305. No gene is listed for this step.
(6) L-Cystathionine => L-Cysteine. Reaction R01001. No gene is listed for this step.

Formaldehyde assimilation, ribulose monophosphate pathway (module M00345, partly present):
(1) D-Ribulose 5-phosphate + Formaldehyde <=> D-arabino-Hex-3-ulose 6-phosphate. Reaction R05338. No gene is listed for this step.
(2) D-arabino-Hex-3-ulose 6-phosphate <=> D-Fructose 6-phosphate. Reaction R05339. No gene is listed for this step.
(3) D-Fructose 6-phosphate <=> D-Fructose 1,6-bisphosphate. ATP + D-Fructose 6-phosphate <=> ADP + D-Fructose 1,6-bisphosphate (R00756, EC 2.7.1.11). Catalysed by 6-phosphofructokinase 1: BSZ05_07580.
(4) D-Fructose 1,6-bisphosphate <=> D-Glyceraldehyde 3-phosphate. D-Fructose 1,6-bisphosphate <=> Glycerone phosphate + D-Glyceraldehyde 3-phosphate (R01068, EC 4.1.2.13). Catalysed by fructose-bisphosphate aldolase, class II: BSZ05_08535, BSZ05_13635, BSZ05_18085, kbaY (BSZ05_23580).

Further reactions:
* N-Acetyl-L-citrulline => L-Citrulline. N-Acetyl-L-citrulline + H2O <=> Acetate + L-Citrulline (R09107, EC 3.5.1.16). Catalysed by acetylornithine deacetylase: BSZ05_04910.
* L-Threonine => 2-Oxobutanoate. L-Threonine <=> 2-Oxobutanoate + Ammonia (R00996, EC 4.3.1.19). Catalysed by threonine dehydratase: BSZ05_06200.
* O-Phospho-L-homoserine => L-Threonine. O-Phospho-L-homoserine + H2O <=> L-Threonine + Orthophosphate (R01466, EC 4.2.3.1). Catalysed by threonine synthase: BSZ05_03485.
* Prephenate => L-Arogenate. Oxaloacetate + L-Arogenate <=> L-Aspartate + Prephenate (R01731, EC 2.6.1.57). Catalysed by aromatic-amino-acid transaminase: BSZ05_00185.
* L-Arogenate => L-Phenylalanine. L-Arogenate <=> L-Phenylalanine + H2O + CO2 (R00691, EC 4.2.1.51, 4.2.1.91). Catalysed by cyclohexadienyl dehydratase: BSZ05_06215; chorismate mutase / prephenate dehydratase: BSZ05_03395.
* D-Ribose 5-phosphate => 5-Phospho-alpha-D-ribose 1-diphosphate. ATP + D-Ribose 5-phosphate <=> AMP + 5-Phospho-alpha-D-ribose 1-diphosphate (R01049, EC 2.7.6.1). Catalysed by ribose-phosphate pyrophosphokinase: BSZ05_10685.
* L-Aspartate 4-semialdehyde => L-2,4-Diaminobutanoate. L-Glutamate + L-Aspartate 4-semialdehyde <=> 2-Oxoglutarate + L-2,4-Diaminobutanoate (R06977, EC 2.6.1.76). Catalysed by diaminobutyrate-2-oxoglutarate transaminase: BSZ05_00400.
* 3-Methyl-2-oxobutanoic acid => alpha-Isopropylmalate. alpha-Isopropylmalate + CoA <=> Acetyl-CoA + 3-Methyl-2-oxobutanoic acid + H2O (R01213, EC 2.3.3.13). Catalysed by 2-isopropylmalate synthase: BSZ05_09210, BSZ05_19415.
* alpha-Isopropylmalate => (2R,3S)-3-Isopropylmalate. (2R,3S)-3-Isopropylmalate <=> alpha-Isopropylmalate (R10170, EC 4.2.1.33). Catalysed by 3-isopropylmalate/(R)-2-methylmalate dehydratase large subunit: BSZ05_09200; 3-isopropylmalate/(R)-2-methylmalate dehydratase small subunit: BSZ05_09195.
* (2R,3S)-3-Isopropylmalate => 4-Methyl-2-oxopentanoate. (2R,3S)-3-Isopropylmalate + NAD+ <=> 4-Methyl-2-oxopentanoate + CO2 + NADH + H+ (R10052, EC 1.1.1.85). Catalysed by 3-isopropylmalate dehydrogenase: BSZ05_09205.
* L-Aspartate <=> Oxaloacetate. L-Aspartate + 2-Oxoglutarate <=> Oxaloacetate + L-Glutamate (R00355, EC 2.6.1.1). Catalysed by aspartate aminotransferase: BSZ05_22380.
* L-Aspartate => L-Alanine. L-Aspartate <=> L-Alanine + CO2 (R00397, EC 4.1.1.12). Catalysed by aspartate 4-decarboxylase: BSZ05_17320.
* L-Aspartate => L-Asparagine. ATP + L-Aspartate + L-Glutamine + H2O <=> AMP + Diphosphate + L-Asparagine + L-Glutamate (R00578, EC 6.3.5.4). Catalysed by asparagine synthase (glutamine-hydrolysing): BSZ05_02020, BSZ05_05030, asnB (BSZ05_09920).
* L-Glutamate => L-Glutamine. ATP + L-Glutamate + Ammonia <=> ADP + Orthophosphate + L-Glutamine (R00253, EC 6.3.1.2). Catalysed by glutamine synthetase: BSZ05_05580, BSZ05_23860, BSZ05_23865.
* L-Glutamine => L-Glutamate. 2 L-Glutamate + NADP+ <=> L-Glutamine + 2-Oxoglutarate + NADPH + H+ (R00114, EC 1.4.1.13). Catalysed by glutamate synthase (NADPH) large chain: BSZ05_03535, BSZ05_03545; glutamate synthase (NADPH) small chain: gltD (BSZ05_03540), BSZ05_03550, BSZ05_11415.
* L-Threonine <=> Glycine. L-Threonine <=> Glycine + Acetaldehyde (R00751, EC 4.1.2.48). Catalysed by threonine aldolase: BSZ05_23370.
* Glycine <=> L-Serine. 5,10-Methylenetetrahydrofolate + Glycine + H2O <=> Tetrahydrofolate + L-Serine (R00945, EC 2.1.2.1). Catalysed by glycine hydroxymethyltransferase: glyA (BSZ05_10090), BSZ05_13990, glyA (BSZ05_24250).
* L-Serine => Pyruvate. L-Serine <=> Pyruvate + Ammonia (R00220, EC 4.3.1.17, 4.3.1.19). Catalysed by L-serine dehydratase: BSZ05_00010, BSZ05_00140, BSZ05_16780; threonine dehydratase: BSZ05_06200.
* 2-Oxoglutarate <=> L-Glutamate. L-Alanine + 2-Oxoglutarate <=> Pyruvate + L-Glutamate (R00258, EC 2.6.1.2). Catalysed by alanine-synthesizing transaminase: BSZ05_11075.
* (S)-1-Pyrroline-5-carboxylate => L-Proline. L-Proline + NAD+ <=> (S)-1-Pyrroline-5-carboxylate + NADH + H+ (R01248, EC 1.5.1.2). Catalysed by pyrroline-5-carboxylate reductase: BSZ05_04305.
* O-Phospho-L-serine => L-Cysteine. O-Phospho-L-serine + Hydrogen sulfide <=> L-Cysteine + Orthophosphate (R07274, EC 2.5.1.47). Catalysed by cysteine synthase: BSZ05_10540, BSZ05_11235, BSZ05_23260.
* L-Phenylalanine => L-Tyrosine. Tetrahydrobiopterin + L-Phenylalanine + Oxygen <=> Dihydrobiopterin + L-Tyrosine + H2O (R01795, EC 1.14.16.1). Catalysed by phenylalanine-4-hydroxylase: BSZ05_25330.
* L-Histidinol => L-Histidine. L-Histidinol + 2 NAD+ + H2O <=> L-Histidine + 2 NADH + 2 H+ (R01158, EC 1.1.1.23). Catalysed by histidinol dehydrogenase: BSZ05_11970.
* L-Leucine <=> 4-Methyl-2-oxopentanoate. L-Leucine + 2-Oxoglutarate <=> 4-Methyl-2-oxopentanoate + L-Glutamate (R01090, EC 2.6.1.42). Catalysed by branched-chain amino acid aminotransferase: BSZ05_06190.

Modules complete in this genome:
* Valine/isoleucine biosynthesis, pyruvate => valine / 2-oxobutanoate => isoleucine (M00019)
* Serine biosynthesis, glycerate-3P => serine (M00020)
* Cysteine biosynthesis, serine => cysteine (M00021)
* Shikimate pathway, phosphoenolpyruvate + erythrose-4P => chorismate (M00022)
* Tryptophan biosynthesis, chorismate => tryptophan (M00023)
* Phenylalanine biosynthesis, chorismate => phenylpyruvate => phenylalanine (M00024)
* Tyrosine biosynthesis, chorismate => HPP => tyrosine (M00025)
* Histidine biosynthesis, PRPP => histidine (M00026)
* Ornithine biosynthesis, glutamate => ornithine (M00028)
* Citrate cycle, first carbon oxidation, oxaloacetate => 2-oxoglutarate (M00010)
* Glycolysis, core module involving three-carbon compounds (M00002)
* PRPP biosynthesis, ribose-5P => PRPP (M00005)
* Pentose phosphate pathway, non-oxidative phase, fructose-6P => ribose-5P (M00007)
* Proline biosynthesis, glutamate => proline (M00015)
* Lysine biosynthesis, succinyl-DAP pathway, aspartate => lysine (M00016)
* Methionine biosynthesis, aspartate => homoserine => methionine (M00017)
* Threonine biosynthesis, aspartate => homoserine => threonine (M00018)
* Isoleucine biosynthesis, threonine => 2-oxobutanoate => isoleucine (M00570)
* Leucine biosynthesis, 2-oxoisovalerate => 2-oxoisocaproate (M00432)
* Arginine biosynthesis, ornithine => arginine (M00844)
